One subsystem of AGORA2 Escherichia coli MS 107 1, a genome-scale metabolic model of Escherichia coli MS 107 1, version 2.01: 6 reactions and 2 genes.

- Cholate + Nicotinamide adenine dinucleotide ⇌ 3alpha,12alpha-Dihydroxy-7-oxo-5beta-cholanate + proton + Nicotinamide adenine dinucleotide - reduced in the cytosol. 7-alpha-hydroxysteroid dehydrogenase, no gene assigned.
- Cholate [periplasm] + Nicotinamide adenine dinucleotide [cytosol] ⇌ 3alpha,12alpha-Dihydroxy-7-oxo-5beta-cholanate [periplasm] + proton [cytosol] + Nicotinamide adenine dinucleotide - reduced [cytosol]. 7-alpha hydroxysteroid dehydrogenase, NAD+ dependent, cholate specific, periplasmatic, no gene assigned.
- chenodeoxycholate [periplasm] + Nicotinamide adenine dinucleotide [cytosol] ⇌ 7-Dehydrochenodeoxycholate [periplasm] + proton [cytosol] + Nicotinamide adenine dinucleotide - reduced [cytosol]. 7-alpha hydroxysteroid dehydrogenase, NAD+ dependent, chenodeoxycholate specific, periplasmatic, no gene assigned.
- Glycodeoxycholic Acid + Water → deoxycholic acid + Glycine + proton in the periplasm. Glycodeoxycholate hydrolysis by bile salt hydrolase (EC 3.5.1.24), periplasmatic, no gene assigned.
- 3alpha,7alpha,12alpha,24-Tetrahydroxy-5beta-cholestanoyl-CoA + Nicotinamide adenine dinucleotide ⇌ 3alpha,7alpha,12alpha-trihydroxy-24-oxo-5beta-cholestan-26-oyl-CoA(4-) + proton + Nicotinamide adenine dinucleotide - reduced in the cytosol. rxn03289, encoded by HMPREF9345_RS06380 or HMPREF9345_RS11685.
- Water + Taurodeoxycholic acid → deoxycholic acid + Taurine in the periplasm. Taurodeoxycholate hydrolysis by bile salt hydrolase (EC 3.5.1.24), periplasmatic, no gene assigned.

Subsystem: Bile acid metabolism